One subsystem of 428 (emmaatlls/git_repository_emma), a genome-scale metabolic model of an organism or community that the file does not name: 7 reactions and 5 genes.
The model file names no subsystems; reactions are grouped by the subsystem or pathway that their identifiers have in BiGG, VMH, KEGG or MetaCyc, so a group may be only a fragment of its pathway.

- ATP + CoA + Hexadecanoate (n-C16:0) => AMP + Palmitoyl-CoA (n-C16:0CoA) + Diphosphate in the cytosol. Fatty acid  CoA ligase  hexadecanoate (EC 6.2.1.3), encoded by IHNGAE_00643 or IHNGAE_01256 or IHNGAE_01433 or IHNGAE_03336 or IHNGAE_04702.
- ATP + CoA + Hexadecenoate (n-C16:1) => AMP + Hexadecenoyl-CoA (n-C16:1CoA) + Diphosphate in the cytosol. Fatty acid  CoA ligase  hexadecenoate, encoded by IHNGAE_00643 or IHNGAE_01256 or IHNGAE_01433 or IHNGAE_03336 or IHNGAE_04702.
- ATP + CoA + Octadecanoate (n-C18:0) => AMP + Diphosphate + Stearoyl-CoA (n-C18:0CoA) in the cytosol. Fatty acid  CoA ligase  octadecanoate (EC 6.2.1.3), encoded by IHNGAE_01256 or IHNGAE_01433.
- ATP + CoA + Octadecenoate (n-C18:1) => AMP + Octadecenoyl-CoA (n-C18:1CoA) + Diphosphate in the cytosol. Fatty acid  CoA ligase  octadecenoate, encoded by IHNGAE_00643 or IHNGAE_01256 or IHNGAE_01433 or IHNGAE_03336 or IHNGAE_04702.
- ATP + CoA + Vaccenic acid => AMP + Diphosphate + Vaccenyl coenzyme A in the cytosol. Fatty-acid--CoA ligase, encoded by IHNGAE_01256 or IHNGAE_01433.
- ATP + CoA + Linoleic acid (all cis C18:2) n-6 => AMP + Linoleic coenzyme A + Diphosphate in the cytosol. Linoleic acid:CoA ligase (AMP-forming) (EC 6.2.1.3), encoded by IHNGAE_01256 or IHNGAE_01433.
- ATP + CoA + Octanoate (n-C8:0) => AMP + Octanoyl-CoA (n-C8:0CoA) + Diphosphate in the cytosol. Fatty-acid--CoA ligase (octanoate) (EC 6.2.1.3), encoded by IHNGAE_01433.

Genes: IHNGAE_00643, IHNGAE_01256, IHNGAE_01433, IHNGAE_03336, IHNGAE_04702

Subsystem: Fatty acid activation